MetaCyc:urea cycle in an organism or community that the file does not name
Subsystem of Model Exported from COBRA Toolbox (emilpaulitz/PCM), a genome-scale metabolic model of an organism or community that the file does not name. It holds 9 reactions and 6 genes.

- 2 Adenosine 5-triphosphate + Bicarbonate + Ammonia + 5.90822 prot_G00402 -> 2 Adenosine 5-diphosphate + Orthophosphate + 2 H+, proton + Carbamoyl phosphate in the chloroplast. rxn07456 (EC 6.3.5.5), encoded by ATShahdara_1G36660.
- L-Arginine + 2 H+, proton + Fumarate + 0.00456598 prot_G01478 -> N-(L-Arginino)succinate in the chloroplast. 2-(Nomega-L-arginino)succinate arginine-lyase (fumarate-forming) (reversible) (EC 4.3.2.1), encoded by ATShahdara_5G19190.
- N-(L-Arginino)succinate + 0.00456598 prot_G01478 -> L-Arginine + 2 H+, proton + Fumarate in the chloroplast. 2-(Nomega-L-arginino)succinate arginine-lyase (fumarate-forming) (EC 4.3.2.1), encoded by ATShahdara_5G19190.
- H2O, water + L-Arginine + 0.00931979 prot_Q9ZPF5 -> L-Ornithine + Urea in the chloroplast. L-arginine amidinohydrolase (EC 3.5.3.1), encoded by At4g08870. Imported from aragem model, gpr from Uniprot
- L-Ornithine + Urea + 0.00931979 prot_Q9ZPF5 -> H2O, water + L-Arginine in the chloroplast. L-arginine amidinohydrolase (reversible) (EC 3.5.3.1), encoded by At4g08870. Imported from aragem model, gpr from Uniprot
- L-Ornithine + Carbamoyl phosphate + 0.0126741 prot_G00322 -> Orthophosphate + L-Citrulline in the chloroplast. Carbamoyl-phosphate:L-ornithine carbamoyltransferase (EC 2.1.3.3), encoded by ATShahdara_1G67520.
- Orthophosphate + L-Citrulline + 0.105617 prot_G00322 -> L-Ornithine + Carbamoyl phosphate in the chloroplast. Carbamoyl-phosphate:L-ornithine carbamoyltransferase (reversible) (EC 2.1.3.3), encoded by ATShahdara_1G67520.
- Adenosine 5-triphosphate + Aspartate + L-Citrulline + 0.723137 prot_G01112 -> Adenosine 5-monophosphate + Diphosphate, Pyrophosphate + N-(L-Arginino)succinate in the chloroplast. L-Citrulline:L-aspartate ligase (AMP-forming) (EC 6.3.4.5), encoded by ATShahdara_4G31750.
- 2 Adenosine 5-triphosphate + Bicarbonate + Ammonia + 2.31694 prot_G00697 -> 2 Adenosine 5-diphosphate + Orthophosphate + 2 H+, proton + Carbamoyl phosphate in the chloroplast. rxn07456 (EC 6.3.5.5), encoded by ATShahdara_3G36900.